One subsystem of AGORA2 Escherichia coli O157 H7 str 1044, a genome-scale metabolic model of Escherichia coli O157 H7 str 1044, version 2.01: 1127 reactions (part 6 of 6).

- SCH 488128 [extracellular space] <-> SCH 488128 [periplasm]. SCH 488128 diffusion extracellular to periplasm, no gene assigned.
- H+ [periplasm] + SCH 488128 [periplasm] -> H+ [cytosol] + SCH 488128 [cytosol]. Glucuronate transport in via proton symport SCH 488128, periplasmatic, no gene assigned.
- SCH 57871 Glucuronide [extracellular space] <-> SCH 57871 Glucuronide [periplasm]. SCH 57871 Glucuronide diffusion extracellular to periplasm, no gene assigned.
- H+ [periplasm] + SCH 57871 Glucuronide [periplasm] -> H+ [cytosol] + SCH 57871 Glucuronide [cytosol]. Glucuronate transport in via proton symport SCH 57871 Glucuronide, periplasmatic, no gene assigned.
- SCH 57871 [cytosol] -> SCH 57871 [periplasm]. beta-glucuronidase reaction product export SCH 57871, periplasmatic, no gene assigned.
- SCH 57871 [extracellular space] <-> SCH 57871 [periplasm]. SCH 57871 diffusion extracellular to periplasm, no gene assigned.
- D-serine [extracellular space] <-> D-serine [periplasm]. D-serine diffusion extracellular to periplasm, no gene assigned.
- H+ [periplasm] + D-serine [periplasm] <-> H+ [cytosol] + D-serine [cytosol]. d_Serine transport via proton symport, periplasmatic, no gene assigned.
- L-serine [extracellular space] <-> L-serine [periplasm]. L-serine diffusion extracellular to periplasm, no gene assigned.
- H+ [periplasm] + L-serine [periplasm] <-> H+ [cytosol] + L-serine [cytosol]. L-serine reversible transport via proton symport, periplasmatic, no gene assigned.
- Nw 1689 Acyl Glucuronide [extracellular space] <-> Nw 1689 Acyl Glucuronide [periplasm]. Nw 1689 Acyl Glucuronide diffusion extracellular to periplasm, no gene assigned.
- H+ [periplasm] + Nw 1689 Acyl Glucuronide [periplasm] -> H+ [cytosol] + Nw 1689 Acyl Glucuronide [cytosol]. Glucuronate transport in via proton symport Nw 1689 Acyl Glucuronide, periplasmatic, no gene assigned.
- Nw 1689 (N-Dealkylated Safinamide) [cytosol] -> Nw 1689 (N-Dealkylated Safinamide) [periplasm]. beta-glucuronidase reaction product export Nw 1689 (N-Dealkylated Safinamide), periplasmatic, no gene assigned.
- Nw 1689 (N-Dealkylated Safinamide) [extracellular space] <-> Nw 1689 (N-Dealkylated Safinamide) [periplasm]. Nw 1689 (N-Dealkylated Safinamide) diffusion extracellular to periplasm, no gene assigned.
- Sulfathiazole Glucuronide [extracellular space] <-> Sulfathiazole Glucuronide [periplasm]. Sulfathiazole Glucuronide diffusion extracellular to periplasm, no gene assigned.
- H+ [periplasm] + Sulfathiazole Glucuronide [periplasm] -> H+ [cytosol] + Sulfathiazole Glucuronide [cytosol]. Glucuronate transport in via proton symport Sulfathiazole Glucuronide, periplasmatic, no gene assigned.
- Sulfathiazole [cytosol] -> Sulfathiazole [periplasm]. beta-glucuronidase reaction product export Sulfathiazole, periplasmatic, no gene assigned.
- Sulfathiazole [extracellular space] <-> Sulfathiazole [periplasm]. Sulfathiazole diffusion extracellular to periplasm, no gene assigned.
- Siroheme [extracellular space] <-> Siroheme [periplasm]. Siroheme diffusion extracellular to periplasm, no gene assigned.
- ATP [cytosol] + H2O [cytosol] + Siroheme [periplasm] -> ADP [cytosol] + H+ [cytosol] + phosphate [cytosol] + Siroheme [cytosol]. Siroheme transport via ABC system, periplasmatic, no gene assigned.
- simvastatin-acyl-glucuronide [extracellular space] <-> simvastatin-acyl-glucuronide [periplasm]. simvastatin-acyl-glucuronide diffusion extracellular to periplasm, no gene assigned.
- H+ [periplasm] + simvastatin-acyl-glucuronide [periplasm] -> H+ [cytosol] + simvastatin-acyl-glucuronide [cytosol]. Glucuronate transport in via proton symport simvastatin-acyl-glucuronide, periplasmatic, no gene assigned.
- 2-Sulfamoylacetylphenol Glucuronide [extracellular space] <-> 2-Sulfamoylacetylphenol Glucuronide [periplasm]. 2-Sulfamoylacetylphenol Glucuronide diffusion extracellular to periplasm, no gene assigned.
- H+ [periplasm] + 2-Sulfamoylacetylphenol Glucuronide [periplasm] -> H+ [cytosol] + 2-Sulfamoylacetylphenol Glucuronide [cytosol]. Glucuronate transport in via proton symport 2-Sulfamoylacetylphenol Glucuronide, periplasmatic, no gene assigned.
- 2-Sulfamoylacetylphenol [cytosol] -> 2-Sulfamoylacetylphenol [periplasm]. beta-glucuronidase reaction product export 2-Sulfamoylacetylphenol, periplasmatic, no gene assigned.
- 2-Sulfamoylacetylphenol [extracellular space] <-> 2-Sulfamoylacetylphenol [periplasm]. 2-Sulfamoylacetylphenol diffusion extracellular to periplasm, no gene assigned.
- simvastatin dihydroxy acid form [cytosol] -> simvastatin dihydroxy acid form [periplasm]. beta-glucuronidase reaction product export simvastatin dihydroxy acid form, periplasmatic, no gene assigned.
- simvastatin dihydroxy acid form [extracellular space] <-> simvastatin dihydroxy acid form [periplasm]. simvastatin dihydroxy acid form diffusion extracellular to periplasm, no gene assigned.
- SN38 glucuronide [extracellular space] <-> SN38 glucuronide [periplasm]. SN38 glucuronide diffusion extracellular to periplasm, no gene assigned.
- H+ [periplasm] + SN38 glucuronide [periplasm] -> H+ [cytosol] + SN38 glucuronide [cytosol]. Glucuronate transport in via proton symport SN38 glucuronide, periplasmatic, no gene assigned.
- SN-38 [cytosol] -> SN-38 [periplasm]. beta-glucuronidase reaction product export SN-38 (active metabolite of irinotecan), periplasmatic, no gene assigned.
- SN-38 [extracellular space] <-> SN-38 [periplasm]. SN-38 diffusion extracellular to periplasm, no gene assigned.
- sulfate [extracellular space] <-> sulfate [periplasm]. sulfate diffusion extracellular to periplasm, no gene assigned.
- H+ [periplasm] + sulfate [periplasm] <-> H+ [cytosol] + sulfate [cytosol]. sulfate transport in via proton symport, periplasmatic, no gene assigned.
- ATP [cytosol] + H2O [cytosol] + sulfate [periplasm] -> ADP [cytosol] + H+ [cytosol] + phosphate [cytosol] + sulfate [cytosol]. sulfate transport via ABC system, periplasmatic (EC 3.6.3.25), no gene assigned.
- Spermidine [extracellular space] <-> Spermidine [periplasm]. Spermidine diffusion extracellular to periplasm, no gene assigned.
- ATP [cytosol] + H2O [cytosol] + Spermidine [periplasm] -> ADP [cytosol] + H+ [cytosol] + phosphate [cytosol] + Spermidine [cytosol]. spermidine transport via ABC system, periplasmatic (EC 3.6.3.31), no gene assigned.
- Sulfinpyrazone Glucuronide [extracellular space] <-> Sulfinpyrazone Glucuronide [periplasm]. Sulfinpyrazone Glucuronide diffusion extracellular to periplasm, no gene assigned.
- H+ [periplasm] + Sulfinpyrazone Glucuronide [periplasm] -> H+ [cytosol] + Sulfinpyrazone Glucuronide [cytosol]. Glucuronate transport in via proton symport Sulfinpyrazone Glucuronide, periplasmatic, no gene assigned.
- Sulfinpyrazone Sulfone Glucuronide [extracellular space] <-> Sulfinpyrazone Sulfone Glucuronide [periplasm]. Sulfinpyrazone Sulfone Glucuronide diffusion extracellular to periplasm, no gene assigned.
- H+ [periplasm] + Sulfinpyrazone Sulfone Glucuronide [periplasm] -> H+ [cytosol] + Sulfinpyrazone Sulfone Glucuronide [cytosol]. Glucuronate transport in via proton symport Sulfinpyrazone Sulfone Glucuronide, periplasmatic, no gene assigned.
- Sulfinpyrazone Sulfone [cytosol] -> Sulfinpyrazone Sulfone [periplasm]. beta-glucuronidase reaction product export Sulfinpyrazone Sulfone, periplasmatic, no gene assigned.
- Sulfinpyrazone Sulfone [extracellular space] <-> Sulfinpyrazone Sulfone [periplasm]. Sulfinpyrazone Sulfone diffusion extracellular to periplasm, no gene assigned.
- Sulfinpyrazone [cytosol] -> Sulfinpyrazone [periplasm]. beta-glucuronidase reaction product export Sulfinpyrazone, periplasmatic, no gene assigned.
- Sulfinpyrazone [extracellular space] <-> Sulfinpyrazone [periplasm]. Sulfinpyrazone diffusion extracellular to periplasm, no gene assigned.
- Sitagliptin M3 (Ether Glucuronide Conjugate Of A Hydroxylated Derivative) [extracellular space] <-> Sitagliptin M3 (Ether Glucuronide Conjugate Of A Hydroxylated Derivative) [periplasm]. Sitagliptin M3 (Ether Glucuronide Conjugate Of A Hydroxylated Derivative) diffusion extracellular to periplasm, no gene assigned.
- H+ [periplasm] + Sitagliptin M3 (Ether Glucuronide Conjugate Of A Hydroxylated Derivative) [periplasm] -> H+ [cytosol] + Sitagliptin M3 (Ether Glucuronide Conjugate Of A Hydroxylated Derivative) [cytosol]. Glucuronate transport in via proton symport Sitagliptin M3 (Ether Glucuronide Conjugate Of A Hydroxylated Derivative), periplasm... <Preview truncated at 128 characters>, no gene assigned.
- Sitagliptin M4 (N-Carbomyl Glucuronide Conjugate) [extracellular space] <-> Sitagliptin M4 (N-Carbomyl Glucuronide Conjugate) [periplasm]. Sitagliptin M4 (N-Carbomyl Glucuronide Conjugate) diffusion extracellular to periplasm, no gene assigned.
- H+ [periplasm] + Sitagliptin M4 (N-Carbomyl Glucuronide Conjugate) [periplasm] -> H+ [cytosol] + Sitagliptin M4 (N-Carbomyl Glucuronide Conjugate) [cytosol]. Glucuronate transport in via proton symport Sitagliptin M4 (N-Carbomyl Glucuronide Conjugate), periplasmatic, no gene assigned.
- Sitagliptin [cytosol] -> Sitagliptin [periplasm]. beta-glucuronidase reaction product export Sitagliptin, periplasmatic, no gene assigned.
- Sitagliptin [extracellular space] <-> Sitagliptin [periplasm]. Sitagliptin diffusion extracellular to periplasm, no gene assigned.
- Sucrose [extracellular space] <-> Sucrose [periplasm]. Sucrose diffusion extracellular to periplasm, no gene assigned.
- Phosphoenolpyruvate [cytosol] + Sucrose [periplasm] -> Pyruvate [cytosol] + Sucrose 6-phosphate [cytosol]. sucrose transport via PEP:Pyr PTS, periplasmatic, no gene assigned.
- sulfoacetate [extracellular space] <-> sulfoacetate [periplasm]. sulfoacetate diffusion extracellular to periplasm, no gene assigned.
- ATP [cytosol] + H2O [cytosol] + sulfoacetate [periplasm] -> ADP [cytosol] + H+ [cytosol] + phosphate [cytosol] + sulfoacetate [cytosol]. sulfoacetate transport via ABC system, periplasmatic, no gene assigned.
- S-4-Hydroxywarfarin Glucuronate [extracellular space] <-> S-4-Hydroxywarfarin Glucuronate [periplasm]. S-4-Hydroxywarfarin Glucuronate diffusion extracellular to periplasm, no gene assigned.
- S-4-Hydroxywarfarin Glucuronate [periplasm] + H+ [periplasm] -> S-4-Hydroxywarfarin Glucuronate [cytosol] + H+ [cytosol]. Glucuronate transport in via proton symport S-4-Hydroxywarfarin Glucuronate, periplasmatic, no gene assigned.
- S-4-Hydroxywarfarin [cytosol] -> S-4-Hydroxywarfarin [periplasm]. beta-glucuronidase reaction product export S-4-Hydroxywarfarin, periplasmatic, no gene assigned.
- S-4-Hydroxywarfarin [extracellular space] <-> S-4-Hydroxywarfarin [periplasm]. S-4-Hydroxywarfarin diffusion extracellular to periplasm, no gene assigned.
- S-6-Hydroxywarfarin Glucuronate [extracellular space] <-> S-6-Hydroxywarfarin Glucuronate [periplasm]. S-6-Hydroxywarfarin Glucuronate diffusion extracellular to periplasm, no gene assigned.
- S-6-Hydroxywarfarin Glucuronate [periplasm] + H+ [periplasm] -> S-6-Hydroxywarfarin Glucuronate [cytosol] + H+ [cytosol]. Glucuronate transport in via proton symport S-6-Hydroxywarfarin Glucuronate, periplasmatic, no gene assigned.
- S-6-Hydroxywarfarin [cytosol] -> S-6-Hydroxywarfarin [periplasm]. beta-glucuronidase reaction product export S-6-Hydroxywarfarin, periplasmatic, no gene assigned.
- S-6-Hydroxywarfarin [extracellular space] <-> S-6-Hydroxywarfarin [periplasm]. S-6-Hydroxywarfarin diffusion extracellular to periplasm, no gene assigned.
- D-Tagaturonate [extracellular space] <-> D-Tagaturonate [periplasm]. D-Tagaturonate diffusion extracellular to periplasm, no gene assigned.
- ATP [cytosol] + H2O [cytosol] + D-Tagaturonate [periplasm] -> ADP [cytosol] + H+ [cytosol] + phosphate [cytosol] + D-Tagaturonate [cytosol]. D-Tagaturonate transport via ABC system, periplasmatic, no gene assigned.
- N-(2-Methyl-3-Chlorophenyl)-Anthranilic Acid [extracellular space] <-> N-(2-Methyl-3-Chlorophenyl)-Anthranilic Acid [periplasm]. N-(2-Methyl-3-Chlorophenyl)-Anthranilic Acid diffusion extracellular to periplasm, no gene assigned.
- H+ [periplasm] + N-(2-Methyl-3-Chlorophenyl)-Anthranilic Acid [periplasm] -> H+ [cytosol] + N-(2-Methyl-3-Chlorophenyl)-Anthranilic Acid [cytosol]. Glucuronate transport in via proton symport N-(2-Methyl-3-Chlorophenyl)-Anthranilic Acid, periplasmatic, no gene assigned.
- Taurine [extracellular space] <-> Taurine [periplasm]. Taurine diffusion extracellular to periplasm, no gene assigned.
- ATP [cytosol] + H2O [cytosol] + Taurine [periplasm] -> ADP [cytosol] + H+ [cytosol] + phosphate [cytosol] + Taurine [cytosol]. taurine transport via ABC system, periplasmatic (EC 3.6.3.36), no gene assigned.
- taurocholate [extracellular space] <-> taurocholate [periplasm]. Taurocholate diffusion extracellular to periplasm, no gene assigned.
- taurochenodeoxycholate [extracellular space] <-> taurochenodeoxycholate [periplasm]. taurochenodeoxycholate diffusion extracellular to periplasm, no gene assigned.
- Taurodeoxycholic acid [extracellular space] <-> Taurodeoxycholic acid [periplasm]. Taurodeoxycholic acid diffusion extracellular to periplasm, no gene assigned.
- Troglitazone Glucuronide [extracellular space] <-> Troglitazone Glucuronide [periplasm]. Troglitazone Glucuronide diffusion extracellular to periplasm, no gene assigned.
- H+ [periplasm] + Troglitazone Glucuronide [periplasm] -> H+ [cytosol] + Troglitazone Glucuronide [cytosol]. Glucuronate transport in via proton symport Troglitazone Glucuronide, periplasmatic, no gene assigned.
- Troglitazone [cytosol] -> Troglitazone [periplasm]. beta-glucuronidase reaction product export Troglitazone, periplasmatic, no gene assigned.
- Troglitazone [extracellular space] <-> Troglitazone [periplasm]. Troglitazone diffusion extracellular to periplasm, no gene assigned.
- 5,6,7,8-Tetrahydrofolate [cytosol] -> 5,6,7,8-Tetrahydrofolate [periplasm]. Tetrahydrofolate secretion, periplasmatic, no gene assigned.
- 5,6,7,8-Tetrahydrofolate [extracellular space] <-> 5,6,7,8-Tetrahydrofolate [periplasm]. 5,6,7,8-Tetrahydrofolate diffusion extracellular to periplasm, no gene assigned.
- Thiamin [extracellular space] <-> Thiamin [periplasm]. Thiamin diffusion extracellular to periplasm, no gene assigned.
- ATP [cytosol] + H2O [cytosol] + Thiamin [periplasm] -> ADP [cytosol] + H+ [cytosol] + phosphate [cytosol] + Thiamin [cytosol]. thiamine transport via ABC system, periplasmatic, no gene assigned.
- Thiamin [cytosol] -> Thiamin [periplasm]. Thiamine export via diffusion, periplasmatic, no gene assigned.
- L-threonine [extracellular space] <-> L-threonine [periplasm]. L-threonine diffusion extracellular to periplasm, no gene assigned.
- H+ [periplasm] + L-threonine [periplasm] <-> H+ [cytosol] + L-threonine [cytosol]. L-threonine reversible transport via proton symport, periplasmatic, no gene assigned.
- thiomethyl-sulphoxide-conjugate-acetaminophen [cytosol] -> thiomethyl-sulphoxide-conjugate-acetaminophen [periplasm]. beta-glucuronidase reaction product export thiomethyl-sulphoxide-conjugate-acetaminophen, periplasmatic, no gene assigned.
- thiomethyl-sulphoxide-conjugate-acetaminophen [extracellular space] <-> thiomethyl-sulphoxide-conjugate-acetaminophen [periplasm]. thiomethyl-sulphoxide-conjugate-acetaminophen diffusion extracellular to periplasm, no gene assigned.
- Thymidine [extracellular space] <-> Thymidine [periplasm]. Thymidine diffusion extracellular to periplasm, no gene assigned.
- H+ [periplasm] + Thymidine [periplasm] <-> H+ [cytosol] + Thymidine [cytosol]. Thymidine Transport in via Proton Symport Reversible, periplasmatic, no gene assigned.
- Sodium [periplasm] + Thymidine [periplasm] -> Sodium [cytosol] + Thymidine [cytosol]. Thymidine Transport in via Sodium Symport, periplasmatic, no gene assigned.
- Tolfenamic Acid 1A [cytosol] -> Tolfenamic Acid 1A [periplasm]. beta-glucuronidase reaction product export Tolfenamic Acid 1A, periplasmatic, no gene assigned.
- Tolfenamic Acid 1A [extracellular space] <-> Tolfenamic Acid 1A [periplasm]. Tolfenamic Acid 1A diffusion extracellular to periplasm, no gene assigned.
- Tolfenamic Acid 1B [cytosol] -> Tolfenamic Acid 1B [periplasm]. beta-glucuronidase reaction product export Tolfenamic Acid 1B, periplasmatic, no gene assigned.
- Tolfenamic Acid 1B [extracellular space] <-> Tolfenamic Acid 1B [periplasm]. Tolfenamic Acid 1B diffusion extracellular to periplasm, no gene assigned.
- Tolfenamic Acid 1X [cytosol] -> Tolfenamic Acid 1X [periplasm]. beta-glucuronidase reaction product export Tolfenamic Acid 1X, periplasmatic, no gene assigned.
- Tolfenamic Acid 1X [extracellular space] <-> Tolfenamic Acid 1X [periplasm]. Tolfenamic Acid 1X diffusion extracellular to periplasm, no gene assigned.
- Tolfenamic Acid 2A [cytosol] -> Tolfenamic Acid 2A [periplasm]. beta-glucuronidase reaction product export Tolfenamic Acid 2A, periplasmatic, no gene assigned.
- Tolfenamic Acid 2A [extracellular space] <-> Tolfenamic Acid 2A [periplasm]. Tolfenamic Acid 2A diffusion extracellular to periplasm, no gene assigned.
- Tolfenamic Acid 2 [cytosol] -> Tolfenamic Acid 2 [periplasm]. beta-glucuronidase reaction product export Tolfenamic Acid 2, periplasmatic, no gene assigned.
- Tolfenamic Acid 2 [extracellular space] <-> Tolfenamic Acid 2 [periplasm]. Tolfenamic Acid 2 diffusion extracellular to periplasm, no gene assigned.
- Tolfenamic Acid 3 [cytosol] -> Tolfenamic Acid 3 [periplasm]. beta-glucuronidase reaction product export Tolfenamic Acid 3, periplasmatic, no gene assigned.
- Tolfenamic Acid 3 [extracellular space] <-> Tolfenamic Acid 3 [periplasm]. Tolfenamic Acid 3 diffusion extracellular to periplasm, no gene assigned.
- Tolfenamic Acid 4 [cytosol] -> Tolfenamic Acid 4 [periplasm]. beta-glucuronidase reaction product export Tolfenamic Acid 4, periplasmatic, no gene assigned.
- Tolfenamic Acid 4 [extracellular space] <-> Tolfenamic Acid 4 [periplasm]. Tolfenamic Acid 4 diffusion extracellular to periplasm, no gene assigned.
- N-(2-Hydroxymethyl-3-Chlorophenyl)-Anthranilic Acid [extracellular space] <-> N-(2-Hydroxymethyl-3-Chlorophenyl)-Anthranilic Acid [periplasm]. N-(2-Hydroxymethyl-3-Chlorophenyl)-Anthranilic Acid  diffusion extracellular to periplasm, no gene assigned.
- H+ [periplasm] + N-(2-Hydroxymethyl-3-Chlorophenyl)-Anthranilic Acid [periplasm] -> H+ [cytosol] + N-(2-Hydroxymethyl-3-Chlorophenyl)-Anthranilic Acid [cytosol]. Glucuronate transport in via proton symport N-(2-Hydroxymethyl-3-Chlorophenyl)-Anthranilic Acid, periplasmatic, no gene assigned.
- N-(2-Hydroxymethyl-3-Chloro-4-Hydroxyphenyl)-Anthranilic Acid [extracellular space] <-> N-(2-Hydroxymethyl-3-Chloro-4-Hydroxyphenyl)-Anthranilic Acid [periplasm]. N-(2-Hydroxymethyl-3-Chloro-4-Hydroxyphenyl)-Anthranilic Acid  diffusion extracellular to periplasm, no gene assigned.
- H+ [periplasm] + N-(2-Hydroxymethyl-3-Chloro-4-Hydroxyphenyl)-Anthranilic Acid [periplasm] -> H+ [cytosol] + N-(2-Hydroxymethyl-3-Chloro-4-Hydroxyphenyl)-Anthranilic Acid [cytosol]. Glucuronate transport in via proton symport N-(2-Hydroxymethyl-3-Chloro-4-Hydroxyphenyl)-Anthranilic Acid, periplasmatic, no gene assigned.
- N-(2-Formyl-3-Chlorophenyl) Anthranilic Acid [extracellular space] <-> N-(2-Formyl-3-Chlorophenyl) Anthranilic Acid [periplasm]. N-(2-Formyl-3-Chlorophenyl) Anthranilic Acid  diffusion extracellular to periplasm, no gene assigned.
- H+ [periplasm] + N-(2-Formyl-3-Chlorophenyl) Anthranilic Acid [periplasm] -> H+ [cytosol] + N-(2-Formyl-3-Chlorophenyl) Anthranilic Acid [cytosol]. Glucuronate transport in via proton symport N-(2-Formyl-3-Chlorophenyl) Anthranilic Acid, periplasmatic, no gene assigned.
- Tolfenamic Acid M4A [extracellular space] <-> Tolfenamic Acid M4A [periplasm]. Tolfenamic Acid M4A diffusion extracellular to periplasm, no gene assigned.
- H+ [periplasm] + Tolfenamic Acid M4A [periplasm] -> H+ [cytosol] + Tolfenamic Acid M4A [cytosol]. Glucuronate transport in via proton symport Tolfenamic Acid M4A, periplasmatic, no gene assigned.
- N-(2-Methyl-3- Chloro-4-Hydroxyphenyl)-Anthranilic Acid [extracellular space] <-> N-(2-Methyl-3- Chloro-4-Hydroxyphenyl)-Anthranilic Acid [periplasm]. N-(2-Methyl-3- Chloro-4-Hydroxyphenyl)-Anthranilic Acid  diffusion extracellular to periplasm, no gene assigned.
- H+ [periplasm] + N-(2-Methyl-3- Chloro-4-Hydroxyphenyl)-Anthranilic Acid [periplasm] -> H+ [cytosol] + N-(2-Methyl-3- Chloro-4-Hydroxyphenyl)-Anthranilic Acid [cytosol]. Glucuronate transport in via proton symport N-(2-Methyl-3- Chloro-4-Hydroxyphenyl)-Anthranilic Acid, periplasmatic, no gene assigned.
- Tolfenamic Acid M5A [extracellular space] <-> Tolfenamic Acid M5A [periplasm]. Tolfenamic Acid M5A diffusion extracellular to periplasm, no gene assigned.
- H+ [periplasm] + Tolfenamic Acid M5A [periplasm] -> H+ [cytosol] + Tolfenamic Acid M5A [cytosol]. Glucuronate transport in via proton symport Tolfenamic Acid M5A, periplasmatic, no gene assigned.
- Tolfenamic Acid M5B [extracellular space] <-> Tolfenamic Acid M5B [periplasm]. Tolfenamic Acid M5B diffusion extracellular to periplasm, no gene assigned.
- H+ [periplasm] + Tolfenamic Acid M5B [periplasm] -> H+ [cytosol] + Tolfenamic Acid M5B [cytosol]. Glucuronate transport in via proton symport Tolfenamic Acid M5B, periplasmatic, no gene assigned.
- N-(2-Methyl-3-Chloro-5-Hydroxyphenyl)-Anthranilic Acid [extracellular space] <-> N-(2-Methyl-3-Chloro-5-Hydroxyphenyl)-Anthranilic Acid [periplasm]. N-(2-Methyl-3-Chloro-5-Hydroxyphenyl)-Anthranilic Acid  diffusion extracellular to periplasm, no gene assigned.
- H+ [periplasm] + N-(2-Methyl-3-Chloro-5-Hydroxyphenyl)-Anthranilic Acid [periplasm] -> H+ [cytosol] + N-(2-Methyl-3-Chloro-5-Hydroxyphenyl)-Anthranilic Acid [cytosol]. Glucuronate transport in via proton symport N-(2-Methyl-3-Chloro-5-Hydroxyphenyl)-Anthranilic Acid, periplasmatic, no gene assigned.
- N-(2-Methyl-3-Chloro-5-Hydroxyphenyl)-Anthranilic Acid [cytosol] -> N-(2-Methyl-3-Chloro-5-Hydroxyphenyl)-Anthranilic Acid [periplasm]. beta-glucuronidase reaction product export N-(2-Methyl-3-Chloro-5-Hydroxyphenyl)-Anthranilic Acid, periplasmatic, no gene assigned.
- N-(2-Carboxy-3-Chlorophenyl)-Anthranilic Acid [extracellular space] <-> N-(2-Carboxy-3-Chlorophenyl)-Anthranilic Acid [periplasm]. N-(2-Carboxy-3-Chlorophenyl)-Anthranilic Acid  diffusion extracellular to periplasm, no gene assigned.
- H+ [periplasm] + N-(2-Carboxy-3-Chlorophenyl)-Anthranilic Acid [periplasm] -> H+ [cytosol] + N-(2-Carboxy-3-Chlorophenyl)-Anthranilic Acid [cytosol]. Glucuronate transport in via proton symport N-(2-Carboxy-3-Chlorophenyl)-Anthranilic Acid, periplasmatic, no gene assigned.
- N-(2-Methyl-3-Chloro-4-Metoxyphenyl)-Anthranilic Acid [extracellular space] <-> N-(2-Methyl-3-Chloro-4-Metoxyphenyl)-Anthranilic Acid [periplasm]. N-(2-Methyl-3-Chloro-4-Metoxyphenyl)-Anthranilic Acid  diffusion extracellular to periplasm, no gene assigned.
- H+ [periplasm] + N-(2-Methyl-3-Chloro-4-Metoxyphenyl)-Anthranilic Acid [periplasm] -> H+ [cytosol] + N-(2-Methyl-3-Chloro-4-Metoxyphenyl)-Anthranilic Acid [cytosol]. Glucuronate transport in via proton symport N-(2-Methyl-3-Chloro-4-Metoxyphenyl)-Anthranilic Acid, periplasmatic, no gene assigned.
- Tolfenamic Acid [cytosol] -> Tolfenamic Acid [periplasm]. beta-glucuronidase reaction product export Tolfenamic Acid, periplasmatic, no gene assigned.
- Tolfenamic Acid [extracellular space] <-> Tolfenamic Acid [periplasm]. Tolfenamic Acid diffusion extracellular to periplasm, no gene assigned.
- Telmisartan Glucuronide [extracellular space] <-> Telmisartan Glucuronide [periplasm]. Telmisartan Glucuronide diffusion extracellular to periplasm, no gene assigned.
- H+ [periplasm] + Telmisartan Glucuronide [periplasm] -> H+ [cytosol] + Telmisartan Glucuronide [cytosol]. Glucuronate transport in via proton symport Telmisartan Glucuronide, periplasmatic, no gene assigned.
- Telmisartan [cytosol] -> Telmisartan [periplasm]. beta-glucuronidase reaction product export Telmisartan, periplasmatic, no gene assigned.
- Telmisartan [extracellular space] <-> Telmisartan [periplasm]. Telmisartan diffusion extracellular to periplasm, no gene assigned.
- thiomethyl-conjugate-acetaminophen [cytosol] -> thiomethyl-conjugate-acetaminophen [periplasm]. beta-glucuronidase reaction product export thiomethyl-conjugate-acetaminophen, periplasmatic, no gene assigned.
- thiomethyl-conjugate-acetaminophen [extracellular space] <-> thiomethyl-conjugate-acetaminophen [periplasm]. thiomethyl-conjugate-acetaminophen diffusion extracellular to periplasm, no gene assigned.
- Trimethylamine N-oxide [extracellular space] <-> Trimethylamine N-oxide [periplasm]. Trimethylamine N-oxide diffusion extracellular to periplasm, no gene assigned.
- trimethylamine [extracellular space] <-> trimethylamine [periplasm]. trimethylamine diffusion extracellular to periplasm, no gene assigned.
- Tolcapone N-Acetyl Amino Glucuronide [extracellular space] <-> Tolcapone N-Acetyl Amino Glucuronide [periplasm]. Tolcapone N-Acetyl Amino Glucuronide diffusion extracellular to periplasm, no gene assigned.
- H+ [periplasm] + Tolcapone N-Acetyl Amino Glucuronide [periplasm] -> H+ [cytosol] + Tolcapone N-Acetyl Amino Glucuronide [cytosol]. Glucuronate transport in via proton symport Tolcapone N-Acetyl Amino Glucuronide, periplasmatic, no gene assigned.
- Tolcapone N-Acetyl Amino Metabolite [cytosol] -> Tolcapone N-Acetyl Amino Metabolite [periplasm]. beta-glucuronidase reaction product export Tolcapone N-Acetyl Amino Metabolite, periplasmatic, no gene assigned.
- Tolcapone N-Acetyl Amino Metabolite [extracellular space] <-> Tolcapone N-Acetyl Amino Metabolite [periplasm]. Tolcapone N-Acetyl Amino Metabolite diffusion extracellular to periplasm, no gene assigned.
- Tolcapone Amine Glucuronide [extracellular space] <-> Tolcapone Amine Glucuronide [periplasm]. Tolcapone Amine Glucuronide diffusion extracellular to periplasm, no gene assigned.
- H+ [periplasm] + Tolcapone Amine Glucuronide [periplasm] -> H+ [cytosol] + Tolcapone Amine Glucuronide [cytosol]. Glucuronate transport in via proton symport Tolcapone Amine Glucuronide, periplasmatic, no gene assigned.
- Tolcapone Amine Derivative [cytosol] -> Tolcapone Amine Derivative [periplasm]. beta-glucuronidase reaction product export Tolcapone Amine Derivative, periplasmatic, no gene assigned.
- Tolcapone Amine Derivative [extracellular space] <-> Tolcapone Amine Derivative [periplasm]. Tolcapone Amine Derivative diffusion extracellular to periplasm, no gene assigned.
- Tolcapone 3-Beta-D-Glucuronide [extracellular space] <-> Tolcapone 3-Beta-D-Glucuronide [periplasm]. Tolcapone 3-Beta-D-Glucuronide diffusion extracellular to periplasm, no gene assigned.
- H+ [periplasm] + Tolcapone 3-Beta-D-Glucuronide [periplasm] -> H+ [cytosol] + Tolcapone 3-Beta-D-Glucuronide [cytosol]. Glucuronate transport in via proton symport Tolcapone 3-Beta-D-Glucuronide, periplasmatic, no gene assigned.
- Tolcapone [cytosol] -> Tolcapone [periplasm]. beta-glucuronidase reaction product export Tolcapone?Ñ?è, periplasmatic, no gene assigned.
- Tolcapone [extracellular space] <-> Tolcapone [periplasm]. Tolcapone?Ñ?è diffusion extracellular to periplasm, no gene assigned.
- Tempol Hydroxylamine [cytosol] -> Tempol Hydroxylamine [periplasm]. beta-glucuronidase reaction product export Tempol Hydroxylamine, periplasmatic, no gene assigned.
- Tempol Hydroxylamine [extracellular space] <-> Tempol Hydroxylamine [periplasm]. Tempol Hydroxylamine diffusion extracellular to periplasm, no gene assigned.
- Tempol 1-O-Glucuronide And 4-O-Glucoside [extracellular space] <-> Tempol 1-O-Glucuronide And 4-O-Glucoside [periplasm]. Tempol 1-O-Glucuronide And 4-O-Glucoside diffusion extracellular to periplasm, no gene assigned.
- H+ [periplasm] + Tempol 1-O-Glucuronide And 4-O-Glucoside [periplasm] -> H+ [cytosol] + Tempol 1-O-Glucuronide And 4-O-Glucoside [cytosol]. Glucuronate transport in via proton symport Tempol 1-O-Glucuronide And 4-O-Glucoside, periplasmatic, no gene assigned.
- Tempol 4-O-Glucuronide [extracellular space] <-> Tempol 4-O-Glucuronide [periplasm]. Tempol 4-O-Glucuronide diffusion extracellular to periplasm, no gene assigned.
- H+ [periplasm] + Tempol 4-O-Glucuronide [periplasm] -> H+ [cytosol] + Tempol 4-O-Glucuronide [cytosol]. Glucuronate transport in via proton symport Tempol 4-O-Glucuronide, periplasmatic, no gene assigned.
- Tempol 4-O-Glucoside [cytosol] -> Tempol 4-O-Glucoside [periplasm]. beta-glucuronidase reaction product export Tempol 4-O-Glucoside, periplasmatic, no gene assigned.
- Tempol 4-O-Glucoside [extracellular space] <-> Tempol 4-O-Glucoside [periplasm]. Tempol 4-O-Glucoside diffusion extracellular to periplasm, no gene assigned.
- Trehalose [extracellular space] <-> Trehalose [periplasm]. Trehalose diffusion extracellular to periplasm, no gene assigned.
- Phosphoenolpyruvate [cytosol] + Trehalose [periplasm] -> Pyruvate [cytosol] + alpha,alpha-Trehalose 6-phosphate [cytosol]. trehalose transport via PEP:Pyr PTS, periplasmatic (EC 2.7.1.69), no gene assigned.
- L-tryptophan [extracellular space] <-> L-tryptophan [periplasm]. L-tryptophan diffusion extracellular to periplasm, no gene assigned.
- H+ [periplasm] + L-tryptophan [periplasm] <-> H+ [cytosol] + L-tryptophan [cytosol]. L-tryptophan reversible transport via proton symport, periplasmatic, no gene assigned.
- thiomethyl-sulphoxide-acetaminophen-glucuronide [extracellular space] <-> thiomethyl-sulphoxide-acetaminophen-glucuronide [periplasm]. thiomethyl-sulphoxide-acetaminophen-glucuronide diffusion extracellular to periplasm, no gene assigned.
- H+ [periplasm] + thiomethyl-sulphoxide-acetaminophen-glucuronide [periplasm] -> H+ [cytosol] + thiomethyl-sulphoxide-acetaminophen-glucuronide [cytosol]. Glucuronate transport in via proton symport thiomethyl-sulphoxide-acetaminophen-glucuronide, periplasmatic, no gene assigned.
- thiosulfate(2-) [extracellular space] <-> thiosulfate(2-) [periplasm]. thiosulfate(2-) diffusion extracellular to periplasm, no gene assigned.
- ATP [cytosol] + H2O [cytosol] + thiosulfate(2-) [periplasm] -> ADP [cytosol] + H+ [cytosol] + phosphate [cytosol] + thiosulfate(2-) [cytosol]. thiosulfate transport via ABC system, periplasmatic (EC 3.6.3.25), no gene assigned.
- tetradecanoate (n-C14:0) [extracellular space] <-> tetradecanoate (n-C14:0) [periplasm]. tetradecanoate (n-C14:0) diffusion extracellular to periplasm, no gene assigned.
- H+ [periplasm] + tetradecanoate (n-C14:0) [periplasm] -> H+ [cytosol] + tetradecanoate (n-C14:0) [cytosol]. Tetradecanoate transport via proton symport, periplasmatic, no gene assigned.
- L-tyrosine [extracellular space] <-> L-tyrosine [periplasm]. L-tyrosine diffusion extracellular to periplasm, no gene assigned.
- uracil [extracellular space] <-> uracil [periplasm]. uracil diffusion extracellular to periplasm, no gene assigned.
- H+ [periplasm] + uracil [periplasm] -> H+ [cytosol] + uracil [cytosol]. uracil transport in via proton symport, periplasmatic, no gene assigned.
- Uridine [extracellular space] <-> Uridine [periplasm]. Uridine diffusion extracellular to periplasm, no gene assigned.
- H+ [periplasm] + Uridine [periplasm] <-> H+ [cytosol] + Uridine [cytosol]. Uridine Transport in via Proton Symport Reversible, periplasmatic, no gene assigned.
- Sodium [periplasm] + Uridine [periplasm] -> Sodium [cytosol] + Uridine [cytosol]. Uridine Transport in via Sodium Symport, periplasmatic, no gene assigned.
- L-valine [extracellular space] <-> L-valine [periplasm]. L-valine diffusion extracellular to periplasm, no gene assigned.
- ATP [cytosol] + H2O [cytosol] + L-valine [periplasm] -> ADP [cytosol] + H+ [cytosol] + phosphate [cytosol] + L-valine [cytosol]. L-valine transport via ABC system, periplasmatic, no gene assigned.
- H+ [periplasm] + L-valine [periplasm] <-> H+ [cytosol] + L-valine [cytosol]. L-valine reversible transport via proton symport, periplasmatic, no gene assigned.
- Xanthine [extracellular space] <-> Xanthine [periplasm]. Xanthine diffusion extracellular to periplasm, no gene assigned.
- H+ [periplasm] + Xanthine [periplasm] -> H+ [cytosol] + Xanthine [cytosol]. xanthine transport in via proton symport, periplasmatic, no gene assigned.
- aldehydo-D-xylose [extracellular space] <-> aldehydo-D-xylose [periplasm]. aldehydo-D-xylose diffusion extracellular to periplasm, no gene assigned.
- ATP [cytosol] + H2O [cytosol] + aldehydo-D-xylose [periplasm] -> ADP [cytosol] + H+ [cytosol] + phosphate [cytosol] + aldehydo-D-xylose [cytosol]. D-xylose transport via ABC system, periplasmatic, no gene assigned.
- aldehydo-D-xylose [periplasm] <-> aldehydo-D-xylose [cytosol]. D-Xylose Reversible Transport, periplasmatic, no gene assigned.
- Zinc [extracellular space] <-> Zinc [periplasm]. Zinc diffusion extracellular to periplasm, no gene assigned.
- ATP [cytosol] + H2O [cytosol] + Zinc [periplasm] -> ADP [cytosol] + H+ [cytosol] + phosphate [cytosol] + Zinc [cytosol]. zinc transport via ABC system, periplasmatic (EC 3.6.3.5), no gene assigned.

Subsystem: Transport, periplasmatic